Organism: Bos taurus
Category: Metabolite Pathway / Metabolic
Propagated by homology from SMP0041752

Description
A triglyceride (TG, triacylglycerol, TAG, or triacylglyceride) is an ester derived from glycerol and three fatty acids. Triglycerides are the main constituents of body fat in humans and other animals, as well as vegetable fat. They are also present in the blood to enable the bidirectional transference of adipose fat and blood glucose from the liver, and are a major component of human skin oils (Wikipedia). De novo biosynthesis of triglycerides is also known as the phosphatidic acid pathway, and it is mainly associated with the liver and adipose tissue. All membrane-localized enzymes are coloured dark green in the image. First, dihydroxyacetone phosphate (or glycerone phosphate) from glycolysis is used by the cytosolic enzyme glycerol-3-phosphate dehydrogenase [NAD(+)] to synthesize sn-glycerol 3-phosphate. Second, the mitochondrial outer membrane enzyme glycerol-3-phosphate acyltransferase esterifies an acyl-group to the sn-1 position of sn-glycerol 3-phosphate to form 1-acyl-sn-glycerol 3-phosphate (lysophosphatidic acid or LPA). The next three steps are localized to the endoplasmic reticulum membrane. The enzyme 1-acyl-sn-glycerol-3-phosphate acyltransferase converts LPA into phosphatidic acid (1,2-diacyl-sn-glycerol 3-phosphate) by esterifying an acyl-group to the sn-2 position of the glycerol backbone. Next, magnesium-dependent phosphatidate phosphatase catalyzes the conversion of phosphatidic acid into diacylglycerol. Last, the enzyme diacylglycerol O-acyltransferase synthesizes triacylglycerol from diacylglycerol and a fatty acyl-CoA.

Reactions and transport
1. NADH + Dihydroxyacetone phosphate + Hydrogen Ion => NAD + Glycerol 3-phosphate; catalysed by Glycerol-3-phosphate dehydrogenase [NAD(+)], cytoplasmic (GPD1)
2. Isodocosanoyl-CoA + Glycerol 3-phosphate => Coenzyme A + LPA(i-22:0/0:0); catalysed by Dihydroxyacetone phosphate acyltransferase (GNPAT)
3. Transport: LPA(i-22:0/0:0) [Mitochondrial Outer Membrane] => LPA(i-22:0/0:0) [Endoplasmic Reticulum Membrane]
4. LPA(i-22:0/0:0) + Palmityl-CoA => Coenzyme A + PA(i-22:0/16:0); catalysed by 1-acyl-sn-glycerol-3-phosphate acyltransferase alpha (AGPAT1)
5. Water + PA(i-22:0/16:0) => DG(i-22:0/16:0/0:0) + Phosphate; catalysed by Lipin 1 (LPIN1)
6. DG(i-22:0/16:0/0:0) + Isotetracosanoyl-CoA => Coenzyme A + TG(i-22:0/16:0/i-24:0); catalysed by Diacylglycerol O-acyltransferase 1 (DGAT1)

Linked pathways
Glycolysis via Dihydroxyacetone phosphate

Proteins
Glycerol-3-phosphate dehydrogenase [NAD(+)], cytoplasmic (GPD1, Q5EA88); Dihydroxyacetone phosphate acyltransferase (GNPAT, A4IF87); Lipin 1 (LPIN1, E1BPE8); Diacylglycerol O-acyltransferase 1 (DGAT1, Q8MK44); 1-acyl-sn-glycerol-3-phosphate acyltransferase alpha (AGPAT1, Q95JH2)

Metabolites
Coenzyme A; DG(i-22:0/16:0/0:0); Dihydroxyacetone phosphate; Glycerol 3-phosphate; Hydrogen Ion; Isodocosanoyl-CoA; Isotetracosanoyl-CoA; LPA(i-22:0/0:0); NAD; NADH; PA(i-22:0/16:0); Palmityl-CoA; Phosphate; TG(i-22:0/16:0/i-24:0); Water

References
PMID 8944226, PMID 16305752, PMID 11860120, PMID 19393038, PMID 11827942, PMID 12077321

Pathway: De Novo Triacylglycerol Biosynthesis TG(i-22:0/16:0/i-24:0) (SMP0111565, PW112608)